Cardiolipin Biosynthesis CL(15:0/15:0/17:0/a-17:0) (SMP0278774)

Organism: Mus musculus
Category: Metabolite Pathway / Metabolic

Description
Cardiolipin (CL) is an important component of the inner mitochondrial membrane where it constitutes about 20% of the total lipid composition. It is essential for the optimal function of numerous enzymes that are involved in mitochondrial energy metabolism (Wikipedia). Cardiolipin biosynthesis occurs mainly in the mitochondria, but there also exists an alternative synthesis route for CDP-diacylglycerol that takes place in the endoplasmic reticulum. This second route may supplement this pathway. All membrane-localized enzymes are coloured dark green in the image. First, dihydroxyacetone phosphate (or glycerone phosphate) from glycolysis is used by the cytosolic enzyme glycerol-3-phosphate dehydrogenase [NAD(+)] to synthesize sn-glycerol 3-phosphate. Second, the mitochondrial outer membrane enzyme glycerol-3-phosphate acyltransferase esterifies an acyl-group to the sn-1 position of sn-glycerol 3-phosphate to form 1-acyl-sn-glycerol 3-phosphate (lysophosphatidic acid or LPA). Third, the enzyme 1-acyl-sn-glycerol-3-phosphate acyltransferase converts LPA into phosphatidic acid (PA or 1,2-diacyl-sn-glycerol 3-phosphate) by esterifying an acyl-group to the sn-2 position of the glycerol backbone. PA is then transferred to the inner mitochondrial membrane to continue cardiolipin synthesis. Fourth, magnesium-dependent phosphatidate cytidylyltransferase catalyzes the conversion of PA into CDP-diacylglycerol. Fifth, CDP-diacylglycerol--glycerol-3-phosphate 3-phosphatidyltransferase synthesizes phosphatidylglycerophosphate (PGP). Sixth, phosphatidylglycerophosphatase and protein-tyrosine phosphatase dephosphorylates PGP to form phosphatidylglycerol (PG). Last, cardiolipin synthase catalyzes the synthesis of cardiolipin by transferring a phosphatidyl group from a second CDP-diacylglycerol to PG. It requires a divalent metal cation cofactor.

References
PMID 3027100, PMID 3755721, PMID 3015943, PMID 1721057, PMID 16682971, PMID 16141072